stearate biosynthesis II (bacteria and plants) in Faecalibacterium taiwanense
Subsystem of faecalibacterium_taiwanense (brovolia/bacmodel), a genome-scale metabolic model of Faecalibacterium taiwanense. It holds 109 reactions and 8 genes.

1. Butanoate:CoA ligase (AMP-forming), EC 6.2.1.2, 6.2.1.3
   ATP + CoA + Butyrate → PPi + H+ + AMP + Butyryl-CoA  (cytosol)
   Genes: scaffold1_size448814_120

2. Palmitate:CoA ligase (AMP-forming), EC 6.2.1.2, 6.2.1.3
   ATP + CoA + Palmitate → PPi + H+ + AMP + Palmitoyl-CoA  (cytosol)
   Genes: scaffold1_size448814_120

3. FACOAL140(ISO), EC 6.2.1.2, 6.2.1.3
   ATP + CoA + fa1 → PPi + AMP + fa1coa  (cytosol)
   Genes: scaffold1_size448814_120

4. FACOAL150(anteiso), EC 6.2.1.2, 6.2.1.3
   ATP + CoA + fa4 → PPi + AMP + fa4coa  (cytosol)
   Genes: scaffold1_size448814_120

5. FACOAL150(ISO), EC 6.2.1.2, 6.2.1.3
   ATP + CoA + fa3 → PPi + AMP + fa3coa  (cytosol)
   Genes: scaffold1_size448814_120

6. FACOAL160(ISO), EC 6.2.1.2, 6.2.1.3
   ATP + CoA + fa6 → PPi + AMP + fa6coa  (cytosol)
   Genes: scaffold1_size448814_120

7. FACOAL170(anteiso), EC 6.2.1.2, 6.2.1.3
   ATP + CoA + fa12 → PPi + AMP + fa12coa  (cytosol)
   Genes: scaffold1_size448814_120

8. FACOAL170(ISO), EC 6.2.1.2, 6.2.1.3
   ATP + CoA + fa11 → PPi + AMP + fa11coa  (cytosol)
   Genes: scaffold1_size448814_120

9. Dodecanoyl-[acyl-carrier protein]:malonyl-CoA C-acyltransferase(decarboxylating, oxoacyl- and enoyl-reducing), EC 1.3.1.9
   H+ + NADH + (2E)-Dodecenoyl-[acp] → NAD + Dodecanoyl-ACP  (cytosol)
   Genes: scaffold2_size492260_162

10. dodecanoyl-[acyl-carrier-protein]:malonyl-[acyl-carrier-protein] C-acyltransferase (decarboxylating), EC 2.3.1.179, 2.3.1.41
   H+ + Dodecanoyl-ACP + Malonyl-acyl-carrierprotein- → CO2 + 3-oxotetradecanoyl-acp + ACP  (cytosol)
   Genes: scaffold2_size492260_158 or scaffold2_size492260_163

11. (3R)-3-Hydroxytetradecanoyl-[acyl-carrier-protein]:NADP+ oxidoreductase, EC 1.1.1.100
   NADP + HMA ⇌ H+ + NADPH + 3-oxotetradecanoyl-acp  (cytosol)
   Genes: scaffold2_size492260_159

12. Dodecanoyl-[acyl-carrier-protein] hydrolase, EC 3.1.2.21
   H2O + Dodecanoyl-ACP → H+ + ACP + ddca  (cytosol)
   Genes: scaffold2_size492260_375 or scaffold4_size319973_183 or scaffold4_size319973_290

13. acyl-coenzyme A ligase, EC 6.2.1.2, 6.2.1.3
   ATP + CoA + ddca → PPi + H+ + AMP + Lauroyl-CoA  (cytosol)
   Genes: scaffold1_size448814_120

14. (3R)-3-Hydroxybutanoyl-[acyl-carrier-protein] hydro-lyase, EC 4.2.1.59
   (R)-3-Hydroxybutanoyl-[acyl-carrier protein] → H2O + But-2-enoyl-[acyl-carrier protein]  (cytosol)

15. Butyryl-[acyl-carrier protein]:malonyl-CoA C-acyltransferase(decarboxylating, oxoacyl- and enoyl-reducing), EC 1.3.1.9
   H+ + NADH + But-2-enoyl-[acyl-carrier protein] → NAD + Butyryl-ACP  (cytosol)
   Genes: scaffold2_size492260_162

16. butyryl-[acyl-carrier protein]:malonyl-[acyl-carrier-protein] C-acyltransferase (decarboxylating), EC 2.3.1.179, 2.3.1.41
   H+ + Butyryl-ACP + Malonyl-acyl-carrierprotein- → CO2 + 3-Oxohexanoyl-[acp] + ACP  (cytosol)
   Genes: scaffold2_size492260_158 or scaffold2_size492260_163

17. (3R)-3-Hydroxyhexanoyl-[acyl-carrier-protein]:NADP+ oxidoreductase, EC 1.1.1.100
   NADP + D-3-Hydroxyhexanoyl-[acp] ⇌ H+ + NADPH + 3-Oxohexanoyl-[acp]  (cytosol)
   Genes: scaffold2_size492260_159

18. 3-hydroxyacyl-[acyl-carrier-protein] dehydratase (n-C4:0), EC 4.2.1.59
   (R)-3-Hydroxyacyl-[acyl-carrier protein] ⇌ H2O + But-2-enoyl-[acyl-carrier protein]  (cytosol)

19. (3R)-3-Hydroxybutanoyl-[acyl-carrier-protein] hydro-lyase, EC 4.2.1.59
   D-3-Hydroxyhexanoyl-[acp] ⇌ H2O + (2E)-Hexenoyl-[acp]  (cytosol)

20. Hexanoyl-[acyl-carrier protein]:malonyl-CoA C-acyltransferase(decarboxylating, oxoacyl- and enoyl-reducing), EC 1.3.1.9
   H+ + NADH + (2E)-Hexenoyl-[acp] → NAD + Hexanoyl-ACP  (cytosol)
   Genes: scaffold2_size492260_162

21. hexanoyl-[acyl-carrier protein]:malonyl-[acyl-carrier-protein] C-acyltransferase (decarboxylating), EC 2.3.1.179, 2.3.1.41
   H+ + Hexanoyl-ACP + Malonyl-acyl-carrierprotein- → CO2 + 3-oxooctanoyl-acp + ACP  (cytosol)
   Genes: scaffold2_size492260_158 or scaffold2_size492260_163

22. (3R)-3-Hydroxyoctanoyl-[acyl-carrier-protein]:NADP+ oxidoreductase, EC 1.1.1.100
   NADP + (R)-3-Hydroxyoctanoyl-[acyl-carrier protein] ⇌ H+ + NADPH + 3-oxooctanoyl-acp  (cytosol)
   Genes: scaffold2_size492260_159

23. (3R)-3-Hydroxypalmitoyl-[acyl-carrier-protein] hydro-lyase, EC 4.2.1.59
   R-3-hydroxypalmitoyl-acyl-carrierprotein- ⇌ H2O + (2E)-Hexadecenoyl-[acp]  (cytosol)

24. Hexadecanoyl-[acyl-carrier protein]:malonyl-CoA C-acyltransferase(decarboxylating, oxoacyl- and enoyl-reducing), EC 1.3.1.9
   H+ + NADH + (2E)-Hexadecenoyl-[acp] → NAD + hexadecanoyl-acp  (cytosol)
   Genes: scaffold2_size492260_162

25. trans hexadecenoyl-[acp] reductase, EC 1.3.1.9
   H+ + NADH + (2E)-Hexadecenoyl-[acp] → NAD + Palmitoyl-ACP  (cytosol)
   Genes: scaffold2_size492260_162

26. 3-oxoacyl-[acyl-carrier-protein] synthase (n-C18:0), EC 2.3.1.179, 2.3.1.41
   H+ + Malonyl-acyl-carrierprotein- + Palmitoyl-ACP → CO2 + ACP + 3-Oxooctadecanoyl-[acyl-carrier protein]  (cytosol)
   Genes: scaffold2_size492260_158

27. 3-oxoacyl-[acyl-carrier-protein] reductase (n-C18:0), EC 1.1.1.100
   H+ + NADPH + 3-Oxooctadecanoyl-[acyl-carrier protein] ⇌ NADP + R-3-Hydroxyoctadecanoyl-acyl-carrierprotein-  (cytosol)
   Genes: scaffold2_size492260_159

28. 3-hydroxyacyl-[acyl-carrier-protein] dehydratase (n-C18:0), EC 4.2.1.59
   R-3-Hydroxyoctadecanoyl-acyl-carrierprotein- → H2O + trans-octadec-2-enoyl-[acyl-carrier protein]  (cytosol)

29. (3R)-3-Hydroxybutanoyl-[acyl-carrier-protein] hydro-lyase, EC 4.2.1.59
   (R)-3-Hydroxyoctanoyl-[acyl-carrier protein] → H2O + (2E)-Octenoyl-[acp]  (cytosol)

30. Octanoyl-[acyl-carrier protein]:malonyl-CoA C-acyltransferase(decarboxylating, oxoacyl- and enoyl-reducing), EC 1.3.1.9
   H+ + NADH + (2E)-Octenoyl-[acp] → NAD + Octanoyl-ACP  (cytosol)
   Genes: scaffold2_size492260_162

31. Octanoyl-[acyl-carrier protein]:malonyl-[acyl-carrier-protein] C-acyltransferase (decarboxylating), EC 2.3.1.179, 2.3.1.41
   H+ + Octanoyl-ACP + Malonyl-acyl-carrierprotein- → CO2 + 3-oxodecanoyl-acp + ACP  (cytosol)
   Genes: scaffold2_size492260_158 or scaffold2_size492260_163

32. (3R)-3-Hydroxydecanoyl-[acyl-carrier-protein]:NADP+ oxidoreductase, EC 1.1.1.100
   H+ + NADPH + 3-oxodecanoyl-acp → NADP + (R)-3-Hydroxydecanoyl-[acyl-carrier protein]  (cytosol)
   Genes: scaffold2_size492260_159

33. (3R)-3-Hydroxybutanoyl-[acyl-carrier-protein] hydro-lyase, EC 4.2.1.59
   (R)-3-Hydroxydecanoyl-[acyl-carrier protein] ⇌ H2O + (2E)-Decenoyl-[acp]  (cytosol)

34. Decanoyl-[acyl-carrier protein]:malonyl-CoA C-acyltransferase(decarboxylating, oxoacyl- and enoyl-reducing), EC 1.3.1.9
   H+ + NADH + (2E)-Decenoyl-[acp] → NAD + Decanoyl-ACP  (cytosol)
   Genes: scaffold2_size492260_162

35. Decanoyl-[acyl-carrier protein]:malonyl-[acyl-carrier-protein] C-acyltransferase (decarboxylating), EC 2.3.1.179, 2.3.1.41
   H+ + Decanoyl-ACP + Malonyl-acyl-carrierprotein- → CO2 + 3-oxododecanoyl-acp + ACP  (cytosol)
   Genes: scaffold2_size492260_158 or scaffold2_size492260_163

36. (3R)-3-Hydroxydodecanoyl-[acyl-carrier-protein]:NADP+ oxidoreductase, EC 1.1.1.100
   NADP + D-3-Hydroxydodecanoyl-[acp] ⇌ H+ + NADPH + 3-oxododecanoyl-acp  (cytosol)
   Genes: scaffold2_size492260_159

37. (3R)-3-Hydroxypalmitoyl-[acyl-carrier-protein] hydro-lyase, EC 4.2.1.59
   HMA ⇌ H2O + (2E)-Tetradecenoyl-[acp]  (cytosol)

38. Tetradecanoyl-[acyl-carrier protein]:malonyl-CoA C-acyltransferase(decarboxylating, oxoacyl- and enoyl-reducing), EC 1.3.1.9
   H+ + NADH + (2E)-Tetradecenoyl-[acp] → NAD + Myristoyl-ACP  (cytosol)
   Genes: scaffold2_size492260_162

39. Tetradecanoyl-[acyl-carrier protein]:malonyl-[acyl-carrier-protein] C-acyltransferase (decarboxylating), EC 2.3.1.179, 2.3.1.41
   H+ + Myristoyl-ACP + Malonyl-acyl-carrierprotein- → CO2 + 3-oxohexadecanoyl-acp + ACP  (cytosol)
   Genes: scaffold2_size492260_158 or scaffold2_size492260_163

40. (3R)-3-Hydroxypalmitoyl-[acyl-carrier-protein]:NADP+ oxidoreductase, EC 1.1.1.100
   NADP + R-3-hydroxypalmitoyl-acyl-carrierprotein- ⇌ H+ + NADPH + 3-oxohexadecanoyl-acp  (cytosol)
   Genes: scaffold2_size492260_159

41. (3R)-3-Hydroxybutanoyl-[acyl-carrier protein]:NADP+ oxidoreductase, EC 1.1.1.100
   NADP + (R)-3-Hydroxybutanoyl-[acyl-carrier protein] ⇌ H+ + NADPH + Acetoacetyl-ACP  (cytosol)
   Genes: scaffold2_size492260_159

42. Acyl-[acyl-carrier-protein]:malonyl-[acyl-carrier-protein] C-acyltransferase (decarboxylating), EC 2.3.1.179, 2.3.1.41
   H+ + Malonyl-acyl-carrierprotein- + Acetyl-ACP → CO2 + Acetoacetyl-ACP + ACP  (cytosol)
   Genes: scaffold2_size492260_158 or scaffold2_size492260_163

43. 4-methyl-3-oxo-hexanoyl-ACP:NADP+ oxidoreductase, EC 1.1.1.100
   H+ + NADPH + 4-methyl-3-oxo-hexanoyl-ACP ⇌ NADP + 4-methyl-3-hydroxy-hexanoyl-ACP  (cytosol)
   Genes: scaffold2_size492260_159

44. 6-methyl-3-oxo-octanoyl-ACP:NADP+ oxidoreductase, EC 1.1.1.100
   H+ + NADPH + 6-methyl-3-oxo-octanoyl-ACP ⇌ NADP + 6-methyl-3-hydroxy-octanoyl-ACP  (cytosol)
   Genes: scaffold2_size492260_159

45. 8-methyl-3-oxo-decanoyl-ACP:NADP+ oxidoreductase, EC 1.1.1.100
   H+ + NADPH + 8-methyl-3-oxo-decanoyl-ACP ⇌ NADP + 8-methyl-3-hydroxy-decanoyl-ACP  (cytosol)
   Genes: scaffold2_size492260_159

46. 10-methyl-3-oxo-dodecanoyl-ACP:NADP+ oxidoreductase, EC 1.1.1.100
   H+ + NADPH + 10-methyl-3-oxo-dodecanoyl-ACP ⇌ NADP + 10-methyl-3-hydroxy-dodecanoyl-ACP  (cytosol)
   Genes: scaffold2_size492260_159

47. 12-methyl-3-oxo-tetra-decanoyl-ACP:NADP+ oxidoreductase, EC 1.1.1.100
   H+ + NADPH + 12-methyl-3-oxo-tetra-decanoyl-ACP ⇌ NADP + 12-methyl-3-hydroxy-tetra-decanoyl-ACP  (cytosol)
   Genes: scaffold2_size492260_159

48. 14-methyl-3-oxo-hexa-decanoyl-ACP:NADP+ oxidoreductase, EC 1.1.1.100
   H+ + NADPH + 14-methyl-3-oxo-hexa-decanoyl-ACP ⇌ NADP + 14-methyl-3-hydroxy-hexa-decanoyl-ACP  (cytosol)
   Genes: scaffold2_size492260_159

49. 5-methyl-3-oxo-hexanoyl-ACP:NADP+ oxidoreductase, EC 1.1.1.100
   H+ + NADPH + 5-methyl-3-oxo-hexanoyl-ACP ⇌ NADP + 5-methyl-3-hydroxy-hexanoyl-ACP  (cytosol)
   Genes: scaffold2_size492260_159

50. 7-methyl-3-oxo-octanoyl-ACP:NADP+ oxidoreductase, EC 1.1.1.100
   H+ + NADPH + 7-methyl-3-oxo-octanoyl-ACP ⇌ NADP + 7-methyl-3-hydroxy-octanoyl-ACP  (cytosol)
   Genes: scaffold2_size492260_159

51. 9-methyl-3-oxo-decanoyl-ACP:NADP+ oxidoreductase, EC 1.1.1.100
   H+ + NADPH + 9-methyl-3-oxo-decanoyl-ACP ⇌ NADP + 9-methyl-3-hydroxy-decanoyl-ACP  (cytosol)
   Genes: scaffold2_size492260_159

52. 11-methyl-3-oxo-dodecanoyl-ACP:NADP+ oxidoreductase, EC 1.1.1.100
   H+ + NADPH + 11-methyl-3-oxo-dodecanoyl-ACP ⇌ NADP + 11-methyl-3-hydroxy-dodecanoyl-ACP  (cytosol)
   Genes: scaffold2_size492260_159

53. 13-methyl-3-oxo-tetra-decanoyl-ACP:NADP+ oxidoreductase, EC 1.1.1.100
   H+ + NADPH + 13-methyl-3-oxo-tetra-decanoyl-ACP ⇌ NADP + 13-methyl-3-hydroxy-tetra-decanoyl-ACP  (cytosol)
   Genes: scaffold2_size492260_159

54. 15-methyl-3-oxo-hexa-decanoyl-ACP:NADP+ oxidoreductase, EC 1.1.1.100
   H+ + NADPH + 15-methyl-3-oxo-hexa-decanoyl-ACP ⇌ NADP + 15-methyl-3-hydroxy-hexa-decanoyl-ACP  (cytosol)
   Genes: scaffold2_size492260_159

55. 4-methyl-3-oxo-pentanoyl-ACP:NADP+ oxidoreductase, EC 1.1.1.100
   H+ + NADPH + 4-methyl-3-oxo-pentanoyl-ACP ⇌ NADP + 4-methyl-3-hydroxy-pentanoyl-ACP  (cytosol)
   Genes: scaffold2_size492260_159

56. 6-methyl-3-oxo-heptanoyl-ACP:NADP+ oxidoreductase, EC 1.1.1.100
   H+ + NADPH + 6-methyl-3-oxo-heptanoyl-ACP ⇌ NADP + 6-methyl-3-hydroxy-heptanoyl-ACP  (cytosol)
   Genes: scaffold2_size492260_159

57. 8-methyl-3-oxo-nonanoyl-ACP:NADP+ oxidoreductase, EC 1.1.1.100
   H+ + NADPH + 8-methyl-3-oxo-nonanoyl-ACP ⇌ NADP + 8-methyl-3-hydroxy-nonanoyl-ACP  (cytosol)
   Genes: scaffold2_size492260_159

58. 10-methyl-3-oxo-undecanoyl-ACP:NADP+ oxidoreductase, EC 1.1.1.100
   H+ + NADPH + 10-methyl-3-oxo-undecanoyl-ACP ⇌ NADP + 10-methyl-3-hydroxy-undecanoyl-ACP  (cytosol)
   Genes: scaffold2_size492260_159

59. 12-methyl-3-oxo-tridecanoyl-ACP:NADP+ oxidoreductase, EC 1.1.1.100
   H+ + NADPH + 12-methyl-3-oxo-tridecanoyl-ACP ⇌ NADP + 12-methyl-3-hydroxy-tridecanoyl-ACP  (cytosol)
   Genes: scaffold2_size492260_159

60. 14-methyl-3-oxo-pentadecanoyl-ACP:NADP+ oxidoreductase, EC 1.1.1.100
   H+ + NADPH + 14-methyl-3-oxo-pentadecanoyl-ACP ⇌ NADP + 14-methyl-3-hydroxy-pentadecanoyl-ACP  (cytosol)
   Genes: scaffold2_size492260_159

61. 3-Hydroxyoctodecanoyl-ACP:NADP+ oxidoreductase, EC 1.1.1.100
   H+ + NADPH + 3-Oxooctodecanoyl-ACP ⇌ NADP + 3-Hydroxyoctodecanoyl-ACP  (cytosol)
   Genes: scaffold2_size492260_159

62. acyl-coenzyme A ligase, EC 6.2.1.2, 6.2.1.3
   ATP + CoA + Myristic acid → PPi + H+ + AMP + Myristoyl-CoA  (cytosol)
   Genes: scaffold1_size448814_120

63. acyl-[acyl-carrier-protein]:NAD+ oxidoreductase, EC 1.3.1.9
   H+ + NADH + trans-2,3-Dehydroacyl-[acyl-carrier protein] → NAD + Acyl-[acyl-carrier protein]  (cytosol)
   Genes: scaffold2_size492260_162

64. (3R)-3-Hydroxypalmitoyl-[acyl-carrier protein] hydro-lyase, EC 4.2.1.59
   R-3-hydroxypalmitoyl-acyl-carrierprotein- ⇌ H2O + 2-Hexadecenoyl-[acyl-carrier protein]  (cytosol)

65. rxn07579, EC 1.3.1.9
   H+ + NADH + (2E)-Octadecenoyl-[acp] → NAD + Stearoyl-[acyl-carrier protein]  (cytosol)
   Genes: scaffold2_size492260_162

66. 3-oxoacyl-[acyl-carrier-protein] synthase (n-C12:1), EC 2.3.1.179, 2.3.1.41
   H+ + Malonyl-acyl-carrierprotein- + cis-dec-3-enoyl-[acyl-carrier protein] → CO2 + ACP + 3-oxo-cis-dodec-5-enoyl-[acyl-carrier protein]  (cytosol)
   Genes: scaffold2_size492260_158

67. 3-oxoacyl-[acyl-carrier-protein] reductase (n-C12:1), EC 1.1.1.100
   H+ + NADPH + 3-oxo-cis-dodec-5-enoyl-[acyl-carrier protein] ⇌ NADP + (R)-3-hydroxy-cis-dodec-5-enoyl-[acyl-carrier protein]  (cytosol)
   Genes: scaffold2_size492260_159

68. 3-hydroxyacyl-[acyl-carrier-protein] dehydratase (n-C12:1), EC 4.2.1.59
   (R)-3-hydroxy-cis-dodec-5-enoyl-[acyl-carrier protein] → H2O + trans-3-cis-5-dodecenoyl-[acyl-carrier protein]  (cytosol)

69. enoyl-[acyl-carrier-protein] reductase (NADH) (n-C12:1), EC 1.3.1.9
   H+ + NADH + trans-3-cis-5-dodecenoyl-[acyl-carrier protein] ⇌ NAD + cis-dodec-5-enoyl-[acyl-carrier protein]  (cytosol)
   Genes: scaffold2_size492260_162

70. 3-oxoacyl-[acyl-carrier-protein] synthase (n-C14:1), EC 2.3.1.179, 2.3.1.41
   H+ + Malonyl-acyl-carrierprotein- + cis-dodec-5-enoyl-[acyl-carrier protein] → CO2 + ACP + 3-oxo-cis-myristol-7-eoyl-[acyl-carrier protein]  (cytosol)
   Genes: scaffold2_size492260_158

71. 3-oxoacyl-[acyl-carrier-protein] reductase (n-C14:1), EC 1.1.1.100
   H+ + NADPH + 3-oxo-cis-myristol-7-eoyl-[acyl-carrier protein] ⇌ NADP + (R)-3-hydroxy-cis-myristol-7-eoyl-[acyl-carrier protein]  (cytosol)
   Genes: scaffold2_size492260_159

72. 3-hydroxyacyl-[acyl-carrier-protein] dehydratase (n-C14:1), EC 4.2.1.59
   (R)-3-hydroxy-cis-myristol-7-eoyl-[acyl-carrier protein] → H2O + trans-3-cis-7-myristoleoyl-[acyl-carrier protein]  (cytosol)

73. enoyl-[acyl-carrier-protein] reductase (NADH) (n-C14:1), EC 1.3.1.9
   H+ + NADH + trans-3-cis-7-myristoleoyl-[acyl-carrier protein] ⇌ NAD + Tetradecenoyl-ACP  (cytosol)
   Genes: scaffold2_size492260_162

74. 3-oxoacyl-[acyl-carrier-protein] synthase (n-C16:1), EC 2.3.1.179, 2.3.1.41
   H+ + Malonyl-acyl-carrierprotein- + Tetradecenoyl-ACP → CO2 + ACP + 3-oxo-cis-palm-9-eoyl-[acyl-carrier protein]  (cytosol)
   Genes: scaffold2_size492260_158

75. 3-oxoacyl-[acyl-carrier-protein] reductase (n-C16:1), EC 1.1.1.100
   H+ + NADPH + 3-oxo-cis-palm-9-eoyl-[acyl-carrier protein] ⇌ NADP + (R)-3-hydroxy-cis-palm-9-eoyl-[acyl-carrier protein]  (cytosol)
   Genes: scaffold2_size492260_159

76. 3-hydroxyacyl-[acyl-carrier-protein] dehydratase (n-C16:1), EC 4.2.1.59
   (R)-3-hydroxy-cis-palm-9-eoyl-[acyl-carrier protein] → H2O + trans-3-cis-9-palmitoleoyl-[acyl-carrier protein]  (cytosol)

77. enoyl-[acyl-carrier-protein] reductase (NADH) (n-C16:1), EC 1.3.1.9
   H+ + NADH + trans-3-cis-9-palmitoleoyl-[acyl-carrier protein] ⇌ NAD + Hexadecenoyl-ACP  (cytosol)
   Genes: scaffold2_size492260_162

78. 3-oxoacyl-[acyl-carrier-protein] synthase (n-C18:1), EC 2.3.1.179, 2.3.1.41
   H+ + Malonyl-acyl-carrierprotein- + Hexadecenoyl-ACP → CO2 + ACP + 3-oxo-cis-vacc-11-enoyl-[acyl-carrier protein]  (cytosol)
   Genes: scaffold2_size492260_158

79. 3-oxoacyl-[acyl-carrier-protein] reductase (n-C18:1), EC 1.1.1.100
   H+ + NADPH + 3-oxo-cis-vacc-11-enoyl-[acyl-carrier protein] ⇌ NADP + (R)-3-hydroxy-cis-vacc-11-enoyl-[acyl-carrier protein]  (cytosol)
   Genes: scaffold2_size492260_159

80. 3-hydroxyacyl-[acyl-carrier-protein] dehydratase (n-C18:1), EC 4.2.1.59
   (R)-3-hydroxy-cis-vacc-11-enoyl-[acyl-carrier protein] → H2O + trans-3-cis-11-vacceoyl-[acyl-carrier protein]  (cytosol)

81. enoyl-[acyl-carrier-protein] reductase (NADH) (n-C18:1), EC 1.3.1.9
   H+ + NADH + trans-3-cis-11-vacceoyl-[acyl-carrier protein] ⇌ NAD + Octadecenoyl-ACP  (cytosol)
   Genes: scaffold2_size492260_162

82. fatty-acid-CoA ligase (decanoate transport via vectoral Co-A coupling), EC 6.2.1.2, 6.2.1.3
   ATP [cytosol] + CoA [cytosol] + H+ [extracellular space] + Decanoate [extracellular space] → PPi [cytosol] + 2 H+ [cytosol] + AMP [cytosol] + Decanoyl-CoA [cytosol]
   Genes: scaffold1_size448814_120

83. fatty-acid-CoA ligase (dodecanoate transport via vectoral Co-A coupling), EC 6.2.1.2, 6.2.1.3
   ATP [cytosol] + CoA [cytosol] + H+ [extracellular space] + ddca [extracellular space] → PPi [cytosol] + 2 H+ [cytosol] + AMP [cytosol] + Lauroyl-CoA [cytosol]
   Genes: scaffold1_size448814_120

84. fatty-acid-CoA ligase (tetradecanoate transport via vectoral Co-A coupling), EC 6.2.1.2, 6.2.1.3
   ATP [cytosol] + CoA [cytosol] + H+ [extracellular space] + Myristic acid [extracellular space] → PPi [cytosol] + 2 H+ [cytosol] + AMP [cytosol] + Myristoyl-CoA [cytosol]
   Genes: scaffold1_size448814_120

85. fatty-acid-CoA ligase (tetradecenoate transport via vectoral Co-A coupling), EC 6.2.1.2, 6.2.1.3
   ATP [cytosol] + CoA [cytosol] + H+ [extracellular space] + tetradecenoate [extracellular space] → PPi [cytosol] + H+ [cytosol] + AMP [cytosol] + Tetradecenoyl-CoA [cytosol]
   Genes: scaffold1_size448814_120

86. fatty-acid-CoA ligase (hexadecanoate transport via vectoral Co-A coupling), EC 6.2.1.2, 6.2.1.3
   ATP [cytosol] + CoA [cytosol] + H+ [extracellular space] + Palmitate [extracellular space] → PPi [cytosol] + 2 H+ [cytosol] + AMP [cytosol] + Palmitoyl-CoA [cytosol]
   Genes: scaffold1_size448814_120

87. fatty-acid-CoA ligase (hexadecenoate transport via vectoral Co-A coupling), EC 6.2.1.2, 6.2.1.3
   ATP [cytosol] + CoA [cytosol] + H+ [extracellular space] + hexadecenoate [extracellular space] → PPi [cytosol] + H+ [cytosol] + AMP [cytosol] + Hexadecenoyl-CoA [cytosol]
   Genes: scaffold1_size448814_120

88. fatty-acid-CoA ligase (octadecanoate transport via vectoral Co-A coupling), EC 6.2.1.2, 6.2.1.3
   ATP [cytosol] + CoA [cytosol] + H+ [extracellular space] + ocdca [extracellular space] → PPi [cytosol] + 2 H+ [cytosol] + AMP [cytosol] + strcoa [cytosol]
   Genes: scaffold1_size448814_120

89. fatty-acid-CoA ligase (octadecenoate transport via vectoral Co-A coupling), EC 6.2.1.2, 6.2.1.3
   ATP [cytosol] + CoA [cytosol] + H+ [extracellular space] + octadecenoate [extracellular space] → PPi [cytosol] + H+ [cytosol] + AMP [cytosol] + Octadecenoyl-CoA [cytosol]
   Genes: scaffold1_size448814_120

90. fatty-acid-CoA ligase (hexanoate transport via vectoral Co-A coupling), EC 6.2.1.2, 6.2.1.3
   ATP [cytosol] + CoA [cytosol] + H+ [extracellular space] + Hexanoate [extracellular space] → PPi [cytosol] + 2 H+ [cytosol] + AMP [cytosol] + Hexanoyl-CoA [cytosol]
   Genes: scaffold1_size448814_120

91. fatty-acid-CoA ligase (octanoate transport via vectoral Co-A coupling), EC 6.2.1.2, 6.2.1.3
   ATP [cytosol] + CoA [cytosol] + H+ [extracellular space] + octanoate [extracellular space] → PPi [cytosol] + 2 H+ [cytosol] + AMP [cytosol] + Octanoyl-CoA [cytosol]
   Genes: scaffold1_size448814_120

92. octanoyl-CoA ligase, EC 6.2.1.2, 6.2.1.3
   ATP + CoA + octanoate → PPi + H+ + AMP + Octanoyl-CoA  (cytosol)
   Genes: scaffold1_size448814_120

93. fatty-acid--CoA ligase (octadecynoate), EC 6.2.1.2, 6.2.1.3
   ATP + CoA + octadecynoate → PPi + AMP + Octadecynoyl-CoA  (cytosol)
   Genes: scaffold1_size448814_120

94. acyl-coenzyme A ligase, EC 6.2.1.2, 6.2.1.3
   ATP + CoA + ocdca → PPi + H+ + AMP + strcoa  (cytosol)
   Genes: scaffold1_size448814_120

95. fatty-acid--CoA ligase (decanoate), peroxisomal, EC 6.2.1.2, 6.2.1.3
   ATP + CoA + Decanoate → PPi + H+ + AMP + Decanoyl-CoA  (cytosol)
   Genes: scaffold1_size448814_120

96. fatty-acid--CoA ligase (Iso-C16:1), EC 6.2.1.2, 6.2.1.3
   ATP + CoA + Fatty acid (Iso-C16:1) ⇌ PPi + H+ + AMP + Iso-C16:1 CoA  (cytosol)
   Genes: scaffold1_size448814_120

97. fatty-acid--CoA ligase (anteiso-C17:1), EC 6.2.1.2, 6.2.1.3
   ATP + CoA + Fatty acid (Anteiso-C17:1) ⇌ PPi + H+ + AMP + Anteiso-C17:1 CoA  (cytosol)
   Genes: scaffold1_size448814_120

98. fatty-acid--CoA ligase (Iso-C17:1), EC 6.2.1.2, 6.2.1.3
   ATP + CoA + Fatty acid (Iso-C17:1) ⇌ PPi + H+ + AMP + Iso-C17:1 CoA  (cytosol)
   Genes: scaffold1_size448814_120

99. fatty-acid--CoA ligase (Iso-C14:0), EC 6.2.1.2, 6.2.1.3
   ATP + CoA + fa1 → PPi + AMP + Iso-C14:0 CoA  (cytosol)
   Genes: scaffold1_size448814_120

100. fatty-acid--CoA ligase (anteiso-C15:0), EC 6.2.1.2, 6.2.1.3
   ATP + CoA + fa4 → PPi + AMP + Anteiso-C15:0 CoA  (cytosol)
   Genes: scaffold1_size448814_120

101. fatty-acid--CoA ligase (Iso-C15:0), EC 6.2.1.2, 6.2.1.3
   ATP + CoA + fa3 → PPi + AMP + Iso-C15:0 CoA  (cytosol)
   Genes: scaffold1_size448814_120

102. fatty-acid--CoA ligase (Iso-C16:0), EC 6.2.1.2, 6.2.1.3
   ATP + CoA + fa6 → PPi + AMP + Iso-C16:0 CoA  (cytosol)
   Genes: scaffold1_size448814_120

103. fatty-acid--CoA ligase (Iso-C17:0), EC 6.2.1.2, 6.2.1.3
   ATP + CoA + fa11 → PPi + AMP + Iso-C17:0 CoA  (cytosol)
   Genes: scaffold1_size448814_120

104. acyl coa transferase (c18:1(c9)), EC 6.2.1.2, 6.2.1.3
   ATP + CoA + Oleate → PPi + H+ + AMP + cis-octadec-9-enoyl-coa  (cytosol)
   Genes: scaffold1_size448814_120

105. b-ketoacyl synthetase (Iso-C14:0), EC 2.3.1.179, 2.3.1.41
   12 H+ + 8 NADPH + 4 Malonyl-acyl-carrierprotein- + Iso-C6:0 ACP → 4 H2O + 4 CO2 + 8 NADP + 4 ACP + Iso-C14:0 ACP  (cytosol)
   Genes: scaffold2_size492260_158

106. b-ketoacyl synthetase (Iso-C15:0), EC 2.3.1.179, 2.3.1.41
   12 H+ + 8 NADPH + 4 Malonyl-acyl-carrierprotein- + Iso-C7:0 ACP → 4 H2O + 4 CO2 + 8 NADP + 4 ACP + iso-C15:0 ACP  (cytosol)
   Genes: scaffold2_size492260_158

107. b-ketoacyl synthetase (C15:0), EC 2.3.1.179, 2.3.1.41
   15 H+ + 10 NADPH + 5 Malonyl-acyl-carrierprotein- + Fatty Acid (n-C5:0 ACP) → 5 H2O + 5 CO2 + 10 NADP + 5 ACP + pentadecanoyl-ACP (n-C15:0ACP)  (cytosol)
   Genes: scaffold2_size492260_158

108. b-ketoacyl synthetase (Iso-C16:0), EC 2.3.1.179, 2.3.1.41
   15 H+ + 10 NADPH + 5 Malonyl-acyl-carrierprotein- + Iso-C6:0 ACP → 5 H2O + 5 CO2 + 10 NADP + 5 ACP + Iso-C16:0 ACP  (cytosol)
   Genes: scaffold2_size492260_158

109. b-ketoacyl synthetase (C17:0), EC 2.3.1.179, 2.3.1.41
   18 H+ + 12 NADPH + 6 Malonyl-acyl-carrierprotein- + Fatty Acid (n-C5:0 ACP) → 6 H2O + 6 CO2 + 12 NADP + 6 ACP + heptadecanoyl-ACP (n-C17:0ACP)  (cytosol)
   Genes: scaffold2_size492260_158

Genes: scaffold1_size448814_120, scaffold2_size492260_162, scaffold2_size492260_159, scaffold2_size492260_158, scaffold2_size492260_163, scaffold2_size492260_375, scaffold4_size319973_183, scaffold4_size319973_290